Cardiolipin Biosynthesis CL(16:0/20:4(5Z,8Z,11Z,14Z)/18:0/14:0) (SMP0207418)

Organism: Homo sapiens
Category: Metabolite Pathway / Metabolic

Description:
Cardiolipin (CL) is an important component of the inner mitochondrial membrane where it constitutes about 20% of the total lipid composition. It is essential for the optimal function of numerous enzymes that are involved in mitochondrial energy metabolism (Wikipedia). Cardiolipin biosynthesis occurs mainly in the mitochondria, but there also exists an alternative synthesis route for CDP-diacylglycerol that takes place in the endoplasmic reticulum. This second route may supplement this pathway. All membrane-localized enzymes are coloured dark green in the image. First, dihydroxyacetone phosphate (or glycerone phosphate) from glycolysis is used by the cytosolic enzyme glycerol-3-phosphate dehydrogenase [NAD(+)] to synthesize sn-glycerol 3-phosphate. Second, the mitochondrial outer membrane enzyme glycerol-3-phosphate acyltransferase esterifies an acyl-group to the sn-1 position of sn-glycerol 3-phosphate to form 1-acyl-sn-glycerol 3-phosphate (lysophosphatidic acid or LPA). Third, the enzyme 1-acyl-sn-glycerol-3-phosphate acyltransferase converts LPA into phosphatidic acid (PA or 1,2-diacyl-sn-glycerol 3-phosphate) by esterifying an acyl-group to the sn-2 position of the glycerol backbone. PA is then transferred to the inner mitochondrial membrane to continue cardiolipin synthesis. Fourth, magnesium-dependent phosphatidate cytidylyltransferase catalyzes the conversion of PA into CDP-diacylglycerol. Fifth, CDP-diacylglycerol--glycerol-3-phosphate 3-phosphatidyltransferase synthesizes phosphatidylglycerophosphate (PGP). Sixth, phosphatidylglycerophosphatase and protein-tyrosine phosphatase dephosphorylates PGP to form phosphatidylglycerol (PG). Last, cardiolipin synthase catalyzes the synthesis of cardiolipin by transferring a phosphatidyl group from a second CDP-diacylglycerol to PG. It requires a divalent metal cation cofactor.

Reactions among these elements:
1. Dihydroxyacetone phosphate + NADH => Glycerol 3-phosphate + NAD; catalyst: Glycerol-3-phosphate dehydrogenase [NAD(+)], cytoplasmic (GPD1)
2. LysoPA(16:0/0:0) + Arachidonyl-CoA => PA(16:0/20:4(5Z,8Z,11Z,14Z)) + Coenzyme A; catalyst: 1-Acyl-sn-glycerol-3-phosphate acyltransferase epsilon (AGPAT5)
3. Cytidine triphosphate + PA(16:0/20:4(5Z,8Z,11Z,14Z)) => Pyrophosphate + CDP-DG(16:0/20:4(5Z,8Z,11Z,14Z)); catalyst: Phosphatidate cytidylyltransferase 2 (CDS2)
4. CDP-DG(16:0/20:4(5Z,8Z,11Z,14Z)) + Glycerol 3-phosphate => PGP(16:0/20:4(5Z,8Z,11Z,14Z)) + Cytidine monophosphate; catalyst: CDP-diacylglycerol--glycerol-3-phosphate 3-phosphatidyltransferase, mitochondrial (PGS1)

Proteins:
Glycerol-3-phosphate dehydrogenase [NAD(+)], cytoplasmic (GPD1, P21695); 1-Acyl-sn-glycerol-3-phosphate acyltransferase epsilon (AGPAT5, Q9NUQ2); Phosphatidate cytidylyltransferase 2 (CDS2, O95674); CDP-diacylglycerol--glycerol-3-phosphate 3-phosphatidyltransferase, mitochondrial (PGS1, Q32NB8); Phosphatidylglycerophosphatase and protein-tyrosine phosphatase 1 (PTPMT1, Q8WUK0); Cardiolipin synthase (CRLS1, Q9UJA2); Glycerol-3-phosphate acyltransferase

Genes in the diagram:
GPAM

Metabolites:
Arachidonyl-CoA; CDP-DG(16:0/20:4(5Z,8Z,11Z,14Z)); CDP-DG(18:0/14:0); Coenzyme A; Cytidine monophosphate; Cytidine triphosphate; Dihydroxyacetone phosphate; Glycerol 3-phosphate; Hydrogen Ion; LysoPA(16:0/0:0); NAD; NADH; PA(16:0/20:4(5Z,8Z,11Z,14Z)); PG(16:0/16:0); PGP(16:0/20:4(5Z,8Z,11Z,14Z)); Phosphate; Pyrophosphate; Water

References:
PMID 16678169, PMID 21173190, PMID 22409430, PMID 16460752, PMID 24549054, PMID 7772607, PMID 14702039, PMID 17974005